AGORA2 Acinetobacter haemolyticus TG21157: Phenylpropanoid biosynthesis
Organism: Acinetobacter haemolyticus TG21157
4 reactions and 2 genes.

reaction | equation | compartment | EC | gene rule | PMID
Coniferyl aldehyde:NADP oxidoreductase | Coniferaldehyde + H2O + NADP+ <=> Ferulate + 2 H+ + NADPH | cytosol | - | WP_004638159.1 or B795_RS0115065 | -
Coniferyl aldehyde:NAD oxidoreductase | Coniferaldehyde + H2O + NAD+ <=> Ferulate + 2 H+ + NADH | cytosol | - | WP_004638159.1 or B795_RS0115065 | -
sinapoyl aldehyde:NADP oxidoreductase | H2O + NADP+ + Sinapaldehyde <=> 2 H+ + NADPH + Sinapate | cytosol | - | WP_004638159.1 or B795_RS0115065 | -
sinapoyl aldehyde:NAD oxidoreductase | H2O + NAD+ + Sinapaldehyde <=> 2 H+ + NADH + Sinapate | cytosol | - | B795_RS0115065 or WP_004638159.1 | -